UDP-N-acetylmuramoyl-pentapeptide biosynthesis III (meso-diaminopimelate containing) in Enterococcus faecalis
Subsystem of KB1 (AGStecher/OMM12-Resource), a genome-scale metabolic model of Enterococcus faecalis. It holds 8 reactions and 9 genes.

1. Phosphoenolpyruvate:UDP-N-acetyl-D-glucosamine 1-carboxyvinyl-transferase, EC 2.5.1.7
   Phosphoenolpyruvate + UDP-N-acetylglucosamine => Phosphate + UDP-N-acetylglucosamine enolpyruvate  (cytosol)
   Genes: QQR11902_1 or QQR12902_1

2. UDP-N-acetylmuramate:NADP+ oxidoreductase, EC 1.3.1.98, 1.1.1.158
   H+ + NADH + UDP-N-acetylglucosamine enolpyruvate => NAD + UDP-MurNAc  (cytosol)
   Genes: QQR11184_1 or QQR12966_1

3. UDP-N-acetylmuramate:L-alanine ligase (ADP-forming), EC 6.3.2.8
   ATP + L-Alanine + UDP-MurNAc => Phosphate + H+ + ADP + UDP-N-acetylmuramoyl-L-alanine  (cytosol)
   Genes: QQR12434_1

4. UDP-N-acetylmuramate:NADP+ oxidoreductase, EC 1.3.1.98, 1.1.1.158
   H+ + NADPH + UDP-N-acetylglucosamine enolpyruvate => NADP + UDP-MurNAc  (cytosol)
   Genes: QQR11184_1 or QQR12966_1

5. D-AlanineD-Alanine ligase (ADP-forming), EC 6.3.2.4
   ATP + 2 D-Alanine => Phosphate + H+ + ADP + Ala-Ala  (cytosol)
   Genes: QQR11567_1 or QQR12795_1

6. UDP-N-acetylmuramoyl-L-alanyl-D-glutamyl-L-lysine:alanyl-D-alanine ligase (ADP-forming), EC 6.3.2.10
   ATP + Ala-Ala + UDP-N-acetylmuramoyl-L-alanyl-D-glutamyl-L-lysine => Phosphate + H+ + ADP + UDP-N-acetylmuramoyl-L-alanyl-D-glutamyl-L-lysyl-D-alanyl-D-alanine  (cytosol)
   Genes: QQR11568_1

7. UDP-N-acetylmuramoyl-L-alanyl-D-glutamyl-meso-2,6-diaminoheptanedioate:D-alanyl-D-alanine ligase(ADP-forming), EC 6.3.2.10
   ATP + Ala-Ala + UDP-N-acetylmuramoyl-L-alanyl-D-gamma-glutamyl-meso-2-6-diaminopimelate => Phosphate + H+ + ADP + UDP-N-acetylmuramoyl-L-alanyl-D-glutamyl-6-carboxy-L-lysyl-D-alanyl- D-alanine  (cytosol)
   Genes: QQR11568_1

8. UDP-N-acetylmuramoyl-L-alanyl-D-glutamate:(L)-meso-2,6-diaminoheptanedioate gamma-ligase (ADP-forming), EC 6.3.2.13
   ATP + meso-2,6-Diaminopimelate + UDP-N-acetylmuramoyl-L-alanyl-D-glutamate => Phosphate + H+ + ADP + UDP-N-acetylmuramoyl-L-alanyl-D-gamma-glutamyl-meso-2-6-diaminopimelate  (cytosol)
   Genes: QQR11420_1